citrate degradation in Enterobacter hormaechei
Subsystem of Enterobacter-Hormaechei (paromita98/RECONSTRUCTION-OF-GENOME-SCALE-METABOLIC-MODEL), a genome-scale metabolic model of Enterobacter hormaechei. It holds 3 reactions and 3 genes.

1. 1-hydroxyphenazine synthase, EC 2.8.3.10
   H+ + O2 + NADH + phenazine-1-carboxylic acid ⇌ H2O + CO2 + NAD + 1-hydroxyphenazine  (cytosol)
   Genes: NZ_CP035385_1_3905398_3903902 and NZ_CP035385_1_3906296_3905430

2. (3S)-citryl-CoA oxaloacetate-lyase (acetyl-CoA-forming), EC 4.1.3.34
   (3S)-Citryl-CoA ⇌ H+ + Acetyl-CoA + Oxaloacetate  (cytosol)
   Genes: NZ_CP035385_1_3905368_3903899 and NZ_CP035385_1_3906296_3905430

3. Acetyl-CoA:citrate CoA-transferase, EC 2.8.3.10
   H+ + Acetyl-CoA + Citrate → Acetate + (3S)-Citryl-CoA  (cytosol)
   Genes: NZ_CP035385_1_3905398_3903902 and NZ_CP035385_1_3906296_3905430

Genes: NZ_CP035385_1_3905368_3903899, NZ_CP035385_1_3906296_3905430, NZ_CP035385_1_3905398_3903902